# Biosynthesis of secondary metabolites - Clostridioides difficile 630 (part 2 of 2)
KEGG pathway cdf01110
Organism: Clostridioides difficile 630 (Prokaryotes > Bacteria > Clostridia > Clostridioides)
Derived from the reference map by orthology, which does not show that the pathway is active here.

## Further reactions
* Acetyl-CoA <=> Malonyl-CoA. ATP + Acetyl-CoA + HCO3- <=> ADP + Orthophosphate + Malonyl-CoA (R00742, EC 6.4.1.2). Catalysed by acetyl-CoA carboxylase, biotin carboxylase subunit: accC (CD630_19380); acetyl-CoA carboxylase carboxyl transferase subunit alpha: accA (CD630_19360); acetyl-CoA carboxylase carboxyl transferase subunit beta: accD (CD630_19370); acetyl-CoA carboxylase biotin carboxyl carrier protein: accB (CD630_19390).
* Acetaldehyde <=> Acetate. Acetaldehyde + NAD+ + H2O <=> Acetate + NADH + H+ (R00710, EC 1.2.1.3). Catalysed by aldehyde dehydrogenase (NAD+): aldH (CD630_22060).
* Malonyl-CoA <=> Dodecanoyl-[acyl-carrier protein]. Malonyl-CoA + Acetyl-CoA <=> Dodecanoyl-[acyl-carrier protein] (R11671). Catalysed by 3-oxoacyl-[acyl-carrier protein] reductase: fabG (CD630_11820), fabG (CD630_25770); [acyl-carrier-protein] S-malonyltransferase: fabD.
* L-Aspartate <=> Oxaloacetate. L-Aspartate + 2-Oxoglutarate <=> Oxaloacetate + L-Glutamate (R00355, EC 2.6.1.1). Catalysed by aspartate aminotransferase: aspC, aspB; aspartate aminotransferase: CD630_28280.
* Pyruvate <=> Phosphoenolpyruvate. ATP + Pyruvate <=> ADP + Phosphoenolpyruvate (R00200, EC 2.7.1.40). Catalysed by pyruvate kinase: pyk (CD630_33940).
* Pyruvate <=> Acetyl-CoA. Pyruvate + CoA + NAD+ <=> Acetyl-CoA + CO2 + NADH + H+ (R00209, EC 1.2.1.104). Catalysed by dihydrolipoyl dehydrogenase: acoL, CD630_07230; pyruvate dehydrogenase E2 component (dihydrolipoyllysine-residue acetyltransferase): acoC (CD630_00380).
* Pyruvate <=> Acetyl-CoA. 2 Reduced ferredoxin + Acetyl-CoA + CO2 + 2 H+ <=> 2 Oxidized ferredoxin + Pyruvate + CoA (R01196, EC 1.2.7.1, 1.2.7.11). Catalysed by 2-oxoglutarate/2-oxoacid ferredoxin oxidoreductase subunit alpha: CD630_01160; 2-oxoglutarate/2-oxoacid ferredoxin oxidoreductase subunit beta: CD630_01170, CD630_21980; pyruvate-ferredoxin/flavodoxin oxidoreductase: pfo (CD630_26820).
* L-Tyrosine <=> 3-(4-Hydroxyphenyl)pyruvate. L-Tyrosine + 2-Oxoglutarate <=> 3-(4-Hydroxyphenyl)pyruvate + L-Glutamate (R00734, EC 2.6.1.1, 2.6.1.9). Catalysed by aspartate aminotransferase: aspC, aspB; histidinol-phosphate aminotransferase: hisC; aspartate aminotransferase: CD630_28280.
* Dimethylallyl diphosphate <=> tRNA containing 6-isopentenyladenosine. Dimethylallyl diphosphate + tRNA adenine <=> Diphosphate + tRNA containing 6-isopentenyladenosine (R01122, EC 2.5.1.75). Catalysed by tRNA dimethylallyltransferase: miaA (CD630_19750).
* Dimethylallyl diphosphate <=> 1-Hydroxy-2-methyl-2-butenyl 4-diphosphate. Dimethylallyl diphosphate + 2 Oxidized ferredoxin + H2O <=> 1-Hydroxy-2-methyl-2-butenyl 4-diphosphate + 2 Reduced ferredoxin + 2 H+ (R08210, EC 1.17.7.4). Catalysed by 4-hydroxy-3-methylbut-2-en-1-yl diphosphate reductase: ispH.
* Menaquinone <=> Menaquinol. Menaquinone + H+ + NADH <=> Menaquinol + NAD+ (R02964, EC 1.6.5.2). Catalysed by NAD(P)H dehydrogenase (quinone): CD630_08100, wrbA (CD630_14580).
* Phylloquinol <=> Phylloquinone. Phylloquinone + NADH + H+ <=> Phylloquinol + NAD+ (R03816, EC 1.6.5.2). Catalysed by NAD(P)H dehydrogenase (quinone): CD630_08100, wrbA.
* 2-Oxoglutarate <=> Succinyl-CoA. 2 Reduced ferredoxin + Succinyl-CoA + CO2 + 2 H+ <=> 2 Oxidized ferredoxin + 2-Oxoglutarate + CoA (R01197, EC 1.2.7.11, 1.2.7.3). Catalysed by 2-oxoglutarate/2-oxoacid ferredoxin oxidoreductase subunit alpha: CD630_01160; 2-oxoglutarate/2-oxoacid ferredoxin oxidoreductase subunit beta: CD630_01170, CD630_21980; 2-oxoglutarate ferredoxin oxidoreductase subunit delta: CD630_01150, CD630_21991; 2-oxoglutarate ferredoxin oxidoreductase subunit gamma: CD630_01180, CD630_21970, CD630_24270.
* 2-Oxoglutarate <=> Succinyl-CoA. 2-Oxoglutarate + CoA + NAD+ <=> Succinyl-CoA + CO2 + NADH + H+ (R08549, EC 1.2.1.105). Catalysed by dihydrolipoyl dehydrogenase: acoL, CD630_07230.
* L-Glutamate <=> 2-Oxoglutarate. 2 L-Glutamate + NADP+ <=> L-Glutamine + 2-Oxoglutarate + NADPH + H+ (R00114, EC 1.4.1.13). Catalysed by glutamate synthase (NADPH) small chain: aspB1 (CD630_15370).
* L-Glutamate <=> N-Acetyl-L-glutamate. Acetyl-CoA + L-Glutamate <=> CoA + N-Acetyl-L-glutamate (R00259, EC 2.3.1.1). Catalysed by glutamate N-acetyltransferase / amino-acid N-acetyltransferase: argJ (CD630_20330).
* N-Acetyl-L-glutamate <=> N-Acetyl-L-glutamate 5-phosphate. ATP + N-Acetyl-L-glutamate <=> ADP + N-Acetyl-L-glutamate 5-phosphate (R02649, EC 2.7.2.8). Catalysed by acetylglutamate kinase: argB (CD630_20320).
* Uroporphyrinogen I <=> Coproporphyrinogen I. Uroporphyrinogen I <=> Coproporphyrinogen I + 4 CO2 (R04972, EC 4.1.1.37). Catalysed by uroporphyrinogen decarboxylase: hemE.
* 3-Phospho-D-glycerate <=> 3-Phospho-D-glyceroyl phosphate. ATP + 3-Phospho-D-glycerate <=> ADP + 3-Phospho-D-glyceroyl phosphate (R01512, EC 2.7.2.3). Catalysed by phosphoglycerate kinase: pgk (CD630_31730).
* 3-Phospho-D-glycerate <=> 3-Phosphonooxypyruvate. 3-Phospho-D-glycerate + NAD+ <=> 3-Phosphonooxypyruvate + NADH + H+ (R01513, EC 1.1.1.95). Catalysed by D-3-phosphoglycerate dehydrogenase / 2-oxoglutarate reductase: serA (CD630_09950).
* L-Serine <=> Pyruvate. L-Serine <=> Pyruvate + Ammonia (R00220, EC 4.3.1.17, 4.3.1.19). Catalysed by L-serine dehydratase: sdaB (CD630_32220); threonine dehydratase: tdcB (CD630_25140).
* L-Serine <=> O-Phospho-L-serine. O-Phospho-L-serine + H2O <=> L-Serine + Orthophosphate (R00582, EC 3.1.3.3). Catalysed by phosphoserine phosphatase: CD630_18140.
* L-Cystathionine <=> L-Homocysteine. L-Cystathionine + H2O <=> L-Homocysteine + Ammonia + Pyruvate (R01286, EC 4.4.1.13). Catalysed by cysteine-S-conjugate beta-lyase: CD630_24840, CD630_26960, CD630_27330, malY (CD630_30290), CD630_34410.
* L-Homocysteine <=> L-Methionine. 5-Methyltetrahydrofolate + L-Homocysteine <=> Tetrahydrofolate + L-Methionine (R00946, EC 2.1.1.13). Catalysed by 5-methyltetrahydrofolate--homocysteine methyltransferase: CD630_35960.
* 2-(2'-Methylthio)ethylmalic acid <=> 3-(2'-Methylthio)ethylmalic acid (R08620, EC 4.2.1.170). Catalysed by 3-isopropylmalate/(R)-2-methylmalate dehydratase large subunit: leuC.
* D-Glycerate <=> 2-Phospho-D-glycerate. D-Glycerate + ATP <=> 2-Phospho-D-glycerate + ADP (R08572, EC 2.7.1.165). Catalysed by glycerate 2-kinase: garK (CD630_30840).
* 2-Phospho-D-glycerate <=> Phosphoenolpyruvate. 2-Phospho-D-glycerate <=> Phosphoenolpyruvate + H2O (R00658, EC 4.2.1.11). Catalysed by enolase 1/2/3: eno (CD630_31700).
* 2-Phospho-D-glycerate <=> 3-Phospho-D-glycerate (R01518, EC 5.4.2.12). Catalysed by 2,3-bisphosphoglycerate-independent phosphoglycerate mutase: gpmI (CD630_31710).
* Ammonia <=> L-Glutamine. L-Glutamine + H2O <=> L-Glutamate + Ammonia (R00256, EC 3.5.1.2, 6.3.5.5). Catalysed by glutaminase: glsA (CD630_05580); carbamoyl-phosphate synthase large subunit: carB1, carB2; carbamoyl-phosphate synthase small subunit: carA, carA1.
* L-Proline <=> (S)-1-Pyrroline-5-carboxylate. L-Proline + NAD+ <=> (S)-1-Pyrroline-5-carboxylate + NADH + H+ (R01248, EC 1.5.1.2). Catalysed by pyrroline-5-carboxylate reductase: proC (CD630_14950), proC1 (CD630_32810).
* L-Proline <=> (S)-1-Pyrroline-5-carboxylate. L-Proline + NADP+ <=> (S)-1-Pyrroline-5-carboxylate + NADPH + H+ (R01251, EC 1.5.1.2). Catalysed by pyrroline-5-carboxylate reductase: proC, proC1.
* ATP + Glycerol <=> ADP + sn-Glycerol 3-phosphate (R00847, EC 2.7.1.30). Catalysed by glycerol kinase: glpK1 (CD630_07410), glpK2 (CD630_13820).
* Links D-Glyceraldehyde and D-Glycerate. D-Glyceraldehyde + NAD+ + H2O <=> D-Glycerate + NADH + H+ (R01752, EC 1.2.1.3). Catalysed by aldehyde dehydrogenase (NAD+): aldH.
* Phosphatidate <=> CDP-diacylglycerol. CTP + Phosphatidate <=> Diphosphate + CDP-diacylglycerol (R01799, EC 2.7.7.41). Catalysed by phosphatidate cytidylyltransferase: cdsA (CD630_21350).
* Phosphatidate <=> 1-Acyl-sn-glycerol 3-phosphate. Phosphatidate + CoA <=> 1-Acyl-sn-glycerol 3-phosphate + Acyl-CoA (R02241, EC 2.3.1.51). Catalysed by 1-acyl-sn-glycerol-3-phosphate acyltransferase: CD630_17230, CD630_18170.
* 1,2-Diacyl-sn-glycerol <=> Phosphatidate. ATP + 1,2-Diacyl-sn-glycerol <=> ADP + Phosphatidate (R02240, EC 2.7.1.107). Catalysed by diacylglycerol kinase (ATP): CD630_24390.
* N-Acetyl-L-glutamate 5-semialdehyde <=> N-Acetyl-L-glutamate 5-phosphate. N-Acetyl-L-glutamate 5-semialdehyde + Orthophosphate + NADP+ <=> N-Acetyl-L-glutamate 5-phosphate + NADPH + H+ (R03443, EC 1.2.1.38). Catalysed by N-acetyl-gamma-glutamyl-phosphate reductase: argC (CD630_20340).
* S-Adenosylmethioninamine + Putrescine <=> Spermidine. S-Adenosylmethioninamine + Putrescine <=> 5'-Methylthioadenosine + Spermidine (R01920, EC 2.5.1.16). Catalysed by spermidine synthase: speE (CD630_08900).
* sn-Glycerol 3-phosphate <=> Glycerone phosphate. sn-Glycerol 3-phosphate + NAD+ <=> Glycerone phosphate + NADH + H+ (R00842, EC 1.1.1.94). Catalysed by glycerol-3-phosphate dehydrogenase (NAD(P)+): gpsA (CD630_26300).
* sn-Glycerol 3-phosphate <=> Glycerone phosphate. sn-Glycerol 3-phosphate + NADP+ <=> Glycerone phosphate + NADPH + H+ (R00844, EC 1.1.1.94). Catalysed by glycerol-3-phosphate dehydrogenase (NAD(P)+): gpsA.
* sn-Glycerol 3-phosphate <=> 1-Acyl-sn-glycerol 3-phosphate. Acyl phosphate + sn-Glycerol 3-phosphate <=> 1-Acyl-sn-glycerol 3-phosphate + Orthophosphate (R12241, EC 2.3.1.275). Catalysed by acyl phosphate:glycerol-3-phosphate acyltransferase: CD630_26310.
* D-Ribulose 5-phosphate <=> D-Xylulose 5-phosphate (R01529, EC 5.1.3.1). Catalysed by ribulose-phosphate 3-epimerase: rpe (CD630_23190), rpe1 (CD630_25750).
* D-Fructose 6-phosphate <=> D-Fructose 1,6-bisphosphate. ATP + D-Fructose 6-phosphate <=> ADP + D-Fructose 1,6-bisphosphate (R00756, EC 2.7.1.11). Catalysed by 6-phosphofructokinase 1: pfkA (CD630_33950); ATP-dependent phosphofructokinase / diphosphate-dependent phosphofructokinase: CD630_31100.
* D-Fructose 1,6-bisphosphate <=> Glycerone phosphate + D-Glyceraldehyde 3-phosphate (R01068, EC 4.1.2.13). Catalysed by fructose-bisphosphate aldolase, class II: fba (CD630_04030), CD630_31350.
* D-Glyceraldehyde 3-phosphate <=> Glycerone phosphate (R01015, EC 5.3.1.1). Catalysed by triosephosphate isomerase (TIM): tpi (CD630_31720).
* D-Glyceraldehyde 3-phosphate <=> 3-Phospho-D-glyceroyl phosphate. D-Glyceraldehyde 3-phosphate + Orthophosphate + NAD+ <=> 3-Phospho-D-glyceroyl phosphate + NADH + H+ (R01061, EC 1.2.1.12, 1.2.1.59). Catalysed by glyceraldehyde 3-phosphate dehydrogenase (phosphorylating): gapA (CD630_31740); glyceraldehyde-3-phosphate dehydrogenase (NAD(P)+) (phosphorylating): gapB (CD630_17670).
* D-Glyceraldehyde 3-phosphate <=> 3-Phospho-D-glyceroyl phosphate. D-Glyceraldehyde 3-phosphate + Orthophosphate + NADP+ <=> 3-Phospho-D-glyceroyl phosphate + NADPH + H+ (R01063, EC 1.2.1.59). Catalysed by glyceraldehyde-3-phosphate dehydrogenase (NAD(P)+) (phosphorylating): gapB.
* D-Glyceraldehyde 3-phosphate + D-Fructose 6-phosphate <=> D-Erythrose 4-phosphate + D-Xylulose 5-phosphate. D-Fructose 6-phosphate + D-Glyceraldehyde 3-phosphate <=> D-Erythrose 4-phosphate + D-Xylulose 5-phosphate (R01067, EC 2.2.1.1). Catalysed by transketolase: tkt' (CD630_23210), tkt1 (CD630_23220), tkt2 (CD630_34590), tkt3 (CD630_34600).
* D-Glyceraldehyde 3-phosphate + Sedoheptulose 7-phosphate <=> D-Xylulose 5-phosphate + D-Ribose 5-phosphate. Sedoheptulose 7-phosphate + D-Glyceraldehyde 3-phosphate <=> D-Ribose 5-phosphate + D-Xylulose 5-phosphate (R01641, EC 2.2.1.1). Catalysed by transketolase: tkt', tkt1, tkt2, tkt3.
* D-Ribose 5-phosphate <=> 5-Phospho-alpha-D-ribose 1-diphosphate. ATP + D-Ribose 5-phosphate <=> AMP + 5-Phospho-alpha-D-ribose 1-diphosphate (R01049, EC 2.7.6.1). Catalysed by ribose-phosphate pyrophosphokinase: prs (CD630_35140).
* D-Ribose 5-phosphate <=> D-Ribulose 5-phosphate (R01056, EC 5.3.1.6). Catalysed by ribose 5-phosphate isomerase B: rpiB1 (CD630_23200), rpiB2 (CD630_34800).
* D-Glyceraldehyde 3-phosphate + Sedoheptulose 7-phosphate <=> D-Erythrose 4-phosphate + D-Fructose 6-phosphate. Sedoheptulose 7-phosphate + D-Glyceraldehyde 3-phosphate <=> D-Erythrose 4-phosphate + D-Fructose 6-phosphate (R08575, EC 2.2.1.2). Catalysed by transaldolase: tal (CD630_23290).
* D-Fructose 6-phosphate <=> D-Fructose 1,6-bisphosphate. D-Fructose 1,6-bisphosphate + H2O <=> D-Fructose 6-phosphate + Orthophosphate (R00762, EC 3.1.3.11). Catalysed by fructose-1,6-bisphosphatase III: fbp (CD630_11910).
* D-Fructose 6-phosphate <=> D-Fructose 1,6-bisphosphate. Diphosphate + D-Fructose 6-phosphate <=> Orthophosphate + D-Fructose 1,6-bisphosphate (R00764, EC 2.7.1.90). Catalysed by ATP-dependent phosphofructokinase / diphosphate-dependent phosphofructokinase: CD630_31100.
* L-2-Aminoadipate <=> 2-Oxoadipate. L-2-Aminoadipate + 2-Oxoglutarate <=> 2-Oxoadipate + L-Glutamate (R01939, EC 2.6.1.39). Catalysed by 2-aminoadipate transaminase: CD630_36640.
* 2-Oxoadipate <=> Glutaryl-CoA. 2-Oxoadipate + CoA + NAD+ <=> Glutaryl-CoA + CO2 + NADH + H+ (R01933, EC 1.2.1.-). Catalysed by dihydrolipoyl dehydrogenase: acoL, CD630_07230.
* S-Adenosyl-L-methionine <=> S-Adenosylmethioninamine. S-Adenosyl-L-methionine + H+ <=> S-Adenosylmethioninamine + CO2 (R00178, EC 4.1.1.50). Catalysed by S-adenosylmethionine decarboxylase: speH (CD630_08890).
* L-Arginine <=> Agmatine. L-Arginine <=> Agmatine + CO2 (R00566, EC 4.1.1.19). Catalysed by arginine decarboxylase: speA (CD630_08880), CD630_35510.
* Agmatine <=> Putrescine. Agmatine + H2O <=> Putrescine + Urea (R01157, EC 3.5.3.11). Catalysed by agmatinase: speB (CD630_08910).
* Prephenate <=> 3-(4-Hydroxyphenyl)pyruvate. Prephenate + NAD+ <=> 3-(4-Hydroxyphenyl)pyruvate + CO2 + NADH + H+ (R01728, EC 1.3.1.12). Catalysed by prephenate dehydrogenase: tyrC (CD630_18390).
* Isocitrate <=> 2-Oxoglutarate. Isocitrate + NAD+ <=> 2-Oxoglutarate + CO2 + NADH + H+ (R00709, EC 1.1.1.41). Catalysed by isocitrate dehydrogenase (NAD+): icd (CD630_08340).
* (S)-Malate <=> Fumarate. (S)-Malate <=> Fumarate + H2O (R01082, EC 4.2.1.2). Catalysed by fumarate hydratase subunit alpha: fumA (CD630_10030); fumarate hydratase subunit beta: fumB (CD630_10040).
* D-Glucose 1-phosphate <=> alpha-D-Glucose 6-phosphate (R00959, EC 5.4.2.2). Catalysed by phosphoglucomutase: pgm (CD630_15770), pgmA (CD630_27800).
* alpha-D-Glucose 6-phosphate <=> beta-D-Glucose 6-phosphate (R02739, EC 5.3.1.9). Catalysed by glucose-6-phosphate isomerase: pgi (CD630_32850).
* alpha-D-Glucose 6-phosphate <=> beta-D-Fructose 6-phosphate (R02740, EC 5.3.1.9). Catalysed by glucose-6-phosphate isomerase: pgi.
* alpha-D-Glucose 6-phosphate <=> D-Fructose 6-phosphate (R13199, EC 5.3.1.9). Catalysed by glucose-6-phosphate isomerase: pgi.
* D-Glucose 1-phosphate <=> D-Glucose 6-phosphate (R08639, EC 5.4.2.2). Catalysed by phosphoglucomutase: pgm, pgmA.
* D-Glucose 6-phosphate <=> D-Glucose. ATP + D-Glucose <=> ADP + D-Glucose 6-phosphate (R00299, EC 2.7.1.2). Catalysed by glucokinase: CD630_24590.
* D-Glucose 6-phosphate <=> D-Fructose 6-phosphate (R00771, EC 5.3.1.9). Catalysed by glucose-6-phosphate isomerase: pgi.
* Starch <=> D-Glucose 1-phosphate. Starch + Orthophosphate <=> Amylose + D-Glucose 1-phosphate (R02111, EC 2.4.1.1). Catalysed by glycogen phosphorylase: glgP (CD630_08850).
* Starch <=> Maltose + Dextrin. Starch <=> Dextrin + Maltose (R02112, EC 3.2.1.133). Catalysed by cyclomaltodextrinase / maltogenic alpha-amylase / neopullulanase: CD630_21900.
* Maltodextrin <=> Maltose. Maltodextrin + H2O <=> Maltose (R11262, EC 3.2.1.133). Catalysed by cyclomaltodextrinase / maltogenic alpha-amylase / neopullulanase: CD630_21900.
* alpha,alpha-Trehalose <=> D-Glucose. alpha,alpha-Trehalose + Orthophosphate <=> D-Glucose + beta-D-Glucose 1-phosphate (R02727, EC 2.4.1.64). Catalysed by alpha,alpha-trehalose phosphorylase: CD630_31290.
* L-Homoserine <=> O-Succinyl-L-homoserine. Succinyl-CoA + L-Homoserine <=> CoA + O-Succinyl-L-homoserine (R01777, EC 2.3.1.46). Catalysed by homoserine O-succinyltransferase/O-acetyltransferase: metA (CD630_18260).
* Succinate <=> Succinyl-CoA. Succinyl-CoA + Acetate <=> Acetyl-CoA + Succinate (R10343, EC 2.8.3.18). Catalysed by succinyl-CoA:acetate CoA-transferase: cat1 (CD630_23430).
* L-Threonine <=> Glycine. L-Threonine <=> Glycine + Acetaldehyde (R00751, EC 4.1.2.48). Catalysed by threonine aldolase: ltaE (CD630_25910).
* L-Threonine <=> 2-Oxobutanoate. L-Threonine <=> 2-Oxobutanoate + Ammonia (R00996, EC 4.3.1.19). Catalysed by threonine dehydratase: tdcB.
* Aminofructose 6-phosphate <=> Iminoerythrose 4-phosphate. Aminofructose 6-phosphate + D-Ribose 5-phosphate <=> Iminoerythrose 4-phosphate + Sedoheptulose 7-phosphate (R06590, EC 2.2.1.1). Catalysed by transketolase: tkt', tkt1, tkt2, tkt3.
* AMP <=> ADP. ATP + AMP <=> 2 ADP (R00127, EC 2.7.4.3). Catalysed by adenylate kinase: adk (CD630_00910).
* IMP <=> 1-(5'-Phosphoribosyl)-5-formamido-4-imidazolecarboxamide. IMP + H2O <=> 1-(5'-Phosphoribosyl)-5-formamido-4-imidazolecarboxamide (R01127, EC 3.5.4.10). Catalysed by phosphoribosylaminoimidazolecarboxamide formyltransferase / IMP cyclohydrolase: purH (CD630_02230), CD630_08410.
* IMP <=> Xanthosine 5'-phosphate. IMP + NAD+ + H2O <=> Xanthosine 5'-phosphate + NADH + H+ (R01130, EC 1.1.1.205). Catalysed by IMP dehydrogenase: guaB (CD630_23350).
* Xanthosine 5'-phosphate <=> Xanthine. Xanthosine 5'-phosphate + Diphosphate <=> Xanthine + 5-Phospho-alpha-D-ribose 1-diphosphate (R02142, EC 2.4.2.22, 2.4.2.8). Catalysed by hypoxanthine phosphoribosyltransferase: hpt (CD630_26910), hpt1 (CD630_32310); xanthine phosphoribosyltransferase: xpt (CD630_23300).
* Xanthosine 5'-phosphate <=> Xanthosine. Xanthosine 5'-phosphate + H2O <=> Xanthosine + Orthophosphate (R02719, EC 3.1.3.5). Catalysed by 5'-nucleotidase / UDP-sugar diphosphatase: CD630_25370.
* Xanthosine <=> Xanthine. Xanthosine + Orthophosphate <=> Xanthine + alpha-D-Ribose 1-phosphate (R02297, EC 2.4.2.1). Catalysed by purine-nucleoside phosphorylase: pupG (CD630_12240); purine/pyrimidine-nucleoside phosphorylase: CD630_16600.
* L-Asparagine <=> L-Aspartate. ATP + L-Aspartate + Ammonia <=> AMP + Diphosphate + L-Asparagine (R00483, EC 6.3.1.1). Catalysed by aspartate--ammonia ligase: asnA (CD630_26950).
* L-Asparagine <=> L-Aspartate. L-Asparagine + H2O <=> L-Aspartate + Ammonia (R00485, EC 3.5.1.1). Catalysed by L-asparaginase: ansB (CD630_25160).
* L-Asparagine <=> L-Aspartate. ATP + L-Aspartate + L-Glutamine + H2O <=> AMP + Diphosphate + L-Asparagine + L-Glutamate (R00578, EC 6.3.5.4). Catalysed by asparagine synthase (glutamine-hydrolysing): asnB (CD630_03910), asnB1 (CD630_16320).
* N-Acetylornithine <=> L-Ornithine. N-Acetylornithine + H2O <=> Acetate + L-Ornithine (R00669, EC 3.5.1.16). Catalysed by acetylornithine deacetylase: argE (CD630_03030).
* (S)-Lactate <=> Pyruvate. (S)-Lactate + NAD+ <=> Pyruvate + NADH + H+ (R00703, EC 1.1.1.27). Catalysed by L-lactate dehydrogenase: ldh (CD630_21640).
* Ethanol <=> Acetaldehyde. Ethanol + NAD+ <=> Acetaldehyde + NADH + H+ (R00754, EC 1.1.1.1). Catalysed by acetaldehyde dehydrogenase / alcohol dehydrogenase: adhE (CD630_03340), adhE1 (CD630_29660).
* 5-Phosphoribosylamine <=> 5-Phospho-alpha-D-ribose 1-diphosphate. 5-Phosphoribosylamine + Diphosphate + L-Glutamate <=> L-Glutamine + 5-Phospho-alpha-D-ribose 1-diphosphate + H2O (R01072, EC 2.4.2.14). Catalysed by amidophosphoribosyltransferase: purF (CD630_02200).
* Butanoyl-CoA <=> Crotonoyl-CoA. Butanoyl-CoA + FAD <=> FADH2 + Crotonoyl-CoA (R01175, EC 1.3.8.1). Catalysed by butyryl-CoA dehydrogenase: bcd2 (CD630_10540).
* beta-D-Glucose <=> beta-D-Glucose 6-phosphate. ATP + beta-D-Glucose <=> ADP + beta-D-Glucose 6-phosphate (R01600, EC 2.7.1.2). Catalysed by glucokinase: CD630_24590.
* Apo-[acyl-carrier protein] <=> Acyl-carrier protein. CoA + Apo-[acyl-carrier protein] <=> Adenosine 3',5'-bisphosphate + Acyl-carrier protein (R01625, EC 2.7.8.7). Catalysed by holo-[acyl-carrier protein] synthase: acpS (CD630_34660).
* alpha-D-Glucose <=> alpha-D-Glucose 6-phosphate. ATP + alpha-D-Glucose <=> ADP + alpha-D-Glucose 6-phosphate (R01786, EC 2.7.1.2). Catalysed by glucokinase: CD630_24590.
* N-Acetylornithine <=> N-Acetyl-L-glutamate 5-semialdehyde. N-Acetylornithine + 2-Oxoglutarate <=> N-Acetyl-L-glutamate 5-semialdehyde + L-Glutamate (R02283, EC 2.6.1.11). Catalysed by acetylornithine/N-succinyldiaminopimelate aminotransferase: argM (CD630_20310).
* N6-Acetyl-LL-2,6-diaminoheptanedioate <=> LL-2,6-Diaminoheptanedioate. N6-Acetyl-LL-2,6-diaminoheptanedioate + H2O <=> Acetate + LL-2,6-Diaminoheptanedioate (R02733, EC 3.5.1.47). Catalysed by N-acetyldiaminopimelate deacetylase: CD630_32210.
* (S)-3-Hydroxybutanoyl-CoA <=> Crotonoyl-CoA. (S)-3-Hydroxybutanoyl-CoA <=> Crotonoyl-CoA + H2O (R03026, EC 4.2.1.150). Catalysed by short-chain-enoyl-CoA hydratase: crt1 (CD630_08000), crt2 (CD630_10570).
* (S)-2-Methylbutanoyl-CoA <=> 2-Methylbut-2-enoyl-CoA. (S)-2-Methylbutanoyl-CoA + Acceptor <=> 2-Methylbut-2-enoyl-CoA + Reduced acceptor (R03172, EC 1.3.8.1). Catalysed by butyryl-CoA dehydrogenase: bcd2.
* 5-Phosphoribosylamine <=> 5'-Phosphoribosylglycinamide. ATP + 5-Phosphoribosylamine + Glycine <=> ADP + Orthophosphate + 5'-Phosphoribosylglycinamide (R04144, EC 6.3.4.13). Catalysed by phosphoribosylamine---glycine ligase: purD (CD630_02240).
* 5'-Phosphoribosylglycinamide <=> 5'-Phosphoribosyl-N-formylglycinamide. 10-Formyltetrahydrofolate + 5'-Phosphoribosylglycinamide <=> Tetrahydrofolate + 5'-Phosphoribosyl-N-formylglycinamide (R04325, EC 2.1.2.2). Catalysed by phosphoribosylglycinamide formyltransferase 1: purN (CD630_02220).
* 5'-Phosphoribosyl-N-formylglycinamide <=> 2-(Formamido)-N1-(5'-phosphoribosyl)acetamidine. ATP + 5'-Phosphoribosyl-N-formylglycinamide + L-Glutamine + H2O <=> ADP + Orthophosphate + 2-(Formamido)-N1-(5'-phosphoribosyl)acetamidine + L-Glutamate (R04463, EC 6.3.5.3). Catalysed by phosphoribosylformylglycinamidine synthase: purL (CD630_02250).
* 2-(Formamido)-N1-(5'-phosphoribosyl)acetamidine <=> Aminoimidazole ribotide. ATP + 2-(Formamido)-N1-(5'-phosphoribosyl)acetamidine <=> ADP + Orthophosphate + Aminoimidazole ribotide (R04208, EC 6.3.3.1). Catalysed by phosphoribosylformylglycinamidine cyclo-ligase: purG (CD630_02210).
* 5-Carboxyamino-1-(5-phospho-D-ribosyl)imidazole <=> 1-(5-Phospho-D-ribosyl)-5-amino-4-imidazolecarboxylate (R07405, EC 5.4.99.18). Catalysed by 5-(carboxyamino)imidazole ribonucleotide mutase: purE (CD630_02180).
* 1-(5-Phospho-D-ribosyl)-5-amino-4-imidazolecarboxylate <=> 1-(5'-Phosphoribosyl)-5-amino-4-(N-succinocarboxamide)-imidazole. ATP + 1-(5-Phospho-D-ribosyl)-5-amino-4-imidazolecarboxylate + L-Aspartate <=> ADP + Orthophosphate + 1-(5'-Phosphoribosyl)-5-amino-4-(N-succinocarboxamide)-imidazole (R04591, EC 6.3.2.6). Catalysed by phosphoribosylaminoimidazole-succinocarboxamide synthase: purC (CD630_02190), CD630_04890.
* 1-(5'-Phosphoribosyl)-5-amino-4-(N-succinocarboxamide)-imidazole <=> 1-(5'-Phosphoribosyl)-5-amino-4-imidazolecarboxamide. 1-(5'-Phosphoribosyl)-5-amino-4-(N-succinocarboxamide)-imidazole <=> Fumarate + 1-(5'-Phosphoribosyl)-5-amino-4-imidazolecarboxamide (R04559, EC 4.3.2.2). Catalysed by adenylosuccinate lyase: purB (CD630_13340).
* 1-(5'-Phosphoribosyl)-5-amino-4-imidazolecarboxamide <=> 1-(5'-Phosphoribosyl)-5-formamido-4-imidazolecarboxamide. 10-Formyltetrahydrofolate + 1-(5'-Phosphoribosyl)-5-amino-4-imidazolecarboxamide <=> Tetrahydrofolate + 1-(5'-Phosphoribosyl)-5-formamido-4-imidazolecarboxamide (R04560, EC 2.1.2.3). Catalysed by phosphoribosylaminoimidazolecarboxamide formyltransferase / IMP cyclohydrolase: purH, CD630_08410.
* Links Sinigrin and Sinigrin-6-phosphate. Sinigrin + Protein N(pi)-phospho-L-histidine <=> Sinigrin-6-phosphate + Protein histidine (R13791, EC 2.7.1.-). Catalysed by beta-glucoside PTS system EIICBA component: bglF (CD630_03880), bglF1 (CD630_08160), bglF2 (CD630_30970), bglF3 (CD630_31160), bglF4 (CD630_31250), CD630_31270, bglF5 (CD630_31370).
* UDP-glucose <=> D-Glucose 1-phosphate. UTP + D-Glucose 1-phosphate <=> Diphosphate + UDP-glucose (R00289, EC 2.7.7.9). Catalysed by UTP--glucose-1-phosphate uridylyltransferase: gtaB (CD630_27150), gtaB1 (CD630_34880).
* D-Fructose <=> D-Fructose 6-phosphate. ATP + D-Fructose <=> ADP + D-Fructose 6-phosphate (R00760, EC 2.7.1.4). Catalysed by fructokinase: scrK (CD630_18060).
* Sucrose <=> D-Fructose. Sucrose + H2O <=> D-Fructose + D-Glucose (R00801, EC 3.2.1.20, 3.2.1.26). Catalysed by alpha-glucosidase: CD630_04680; beta-fructofuranosidase: scrB (CD630_18050).
* Enzyme N6-(dihydrolipoyl)lysine + NAD+ <=> Enzyme N6-(lipoyl)lysine + NADH + H+ (R07618, EC 1.8.1.4). Catalysed by dihydrolipoyl dehydrogenase: acoL, CD630_07230.
* Sinigrin-6-phosphate + H2O <=> Allyl isothiocyanate + Sulfate + D-Glucose 6-phosphate (R13792, EC 3.2.1.86). Catalysed by 6-phospho-beta-glucosidase: bglA (CD630_03890), CD630_08180, bglA1 (CD630_30790), bglA2 (CD630_30950), bglA3 (CD630_30960), bglA4 (CD630_31150), bglA5 (CD630_31240), bglA6 (CD630_31300), bglA7 (CD630_31360).

## Other genes on the map
* ppdK (CD630_24100): Pyruvate phosphate dikinase (ATP:pyruvate,phosphate phosphotransferase) [K01006; EC 2.7.9.1]
* plsX (CD630_11780): Fatty acid/phospholipid synthesis protein PlsX [K03621; EC 2.3.1.274]

## Modules complete in this genome
* Cysteine biosynthesis, serine => cysteine (M00021)
* Histidine biosynthesis, PRPP => histidine (M00026)
* Threonine biosynthesis, aspartate => homoserine => threonine (M00018)
* Leucine biosynthesis, 2-oxoisovalerate => 2-oxoisocaproate (M00432)
